One subsystem of AGORA2 Escherichia coli KTE196, a genome-scale metabolic model of Escherichia coli KTE196, version 2.01: 9 reactions and 11 genes.

1. Ferrochelatase, Cytosol
   Fe2+ + Protoporphyrin → 2 H+ + Protoheme  (cytosol)
   Genes: A153_RS16515

2. Heme O synthase, EC 2.5.1.-
   Farnesyl diphosphate + H2O + Protoheme → Heme O + Diphosphate  (cytosol)
   Genes: A153_RS16745

3. glutamate-1-semialdehyde aminotransferase, EC 5.4.3.8
   L-Glutamate 1-semialdehyde ⇌ 5-Amino-4-oxopentanoate  (cytosol)
   Genes: A153_RS18030

4. Porphobilinogen Synthase, EC 4.2.1.24
   2 5-Amino-4-oxopentanoate → 2 H2O + H+ + Porphobilinogen  (cytosol)
   Genes: A153_RS17025

5. Hydroxymethylbilane Synthase, EC 2.5.1.61, 4.3.1.8
   H2O + 4 Porphobilinogen → Hydroxymethylbilane + 4 Ammonium  (cytosol)
   Genes: A153_RS21955

6. Uroporphyrinogen-Iii Synthase, EC 4.2.1.75
   Hydroxymethylbilane → H2O + Uroporphyrinogen III  (cytosol)
   Genes: (WP_001612071.1 or A153_RS21960) or (A153_RS17195 or WP_001612471.1)

7. Uroporphyrinogen Decarboxylase (Uroporphyrinogen Iii), EC 4.1.1.37
   4 H+ + Uroporphyrinogen III → 4 CO2 + Coproporphyrinogen III  (cytosol)
   Genes: A153_RS20995

8. Coproporphyrinogen Oxidase (O2 Required), EC 1.3.3.3
   Coproporphyrinogen III + 2 H+ + O2 → 2 CO2 + 2 H2O + Protoporphyrinogen IX  (cytosol)
   Genes: A153_RS06560

9. uroporphyrinogen decarboxylase (uroporphyrinogen I), EC 4.1.1.37
   UroporphyrinogenI + 4 H+ → 4 CO2 + Coproporphyrinogen I  (cytosol)
   Genes: A153_RS20995

Genes: A153_RS06560, A153_RS16515, A153_RS18030, A153_RS16745, A153_RS21955, A153_RS17025, WP_001612071.1, A153_RS21960, A153_RS17195, WP_001612471.1, A153_RS20995

Subsystem: Heme synthesis